AGORA 1.03 Klebsiella sp. 1_1_55: Benzoate degradation
Organism: Klebsiella sp. 1_1_55
10 reactions and 15 genes.

1. 2-Oxo-2,5-dihydrofuran-5-acetate delta3-delat2-isomerase
   Muconolactone <=> 5-Oxo-4,5-dihydrofuran-2-acetate  (cytosol)
   Genes: 469608.3.peg.835

2. 3-oxoadipate enol-lactone hydrolase, EC 3.1.1.24
   5-Oxo-4,5-dihydrofuran-2-acetate + H2O => 3-Oxoadipate + H+  (cytosol)
   Genes: 469608.3.peg.1358

3. protocatechuate 3,4-dioxygenase
   Protocatechuate + O2 <=> 3-Carboxy-cis,cis-muconate + 2 H+  (cytosol)
   Genes: 469608.3.peg.759 and 469608.3.peg.760

4. 2-Carboxy-2,5-dihydro-5-oxofuran-2-acetate lyase (decyclizing)
   2-Carboxy-2,5-dihydro-5-oxofuran-2-acetate <=> 3-Carboxy-cis,cis-muconate + H+  (cytosol)
   Genes: 469608.3.peg.1359

5. benzoate 1,2-dioxygenase, EC 1.14.12.10
   benzoate + H+ + NADH + O2 => cis-1,2-dihydroxycyclohexa-3,5-diene-1-carboxylate + NAD+  (cytosol)
   Genes: 469608.3.peg.837 and 469608.3.peg.838

6. 1,2-dihydrodihydroxybenzoate dehydrogenase, EC 1.3.1.25
   cis-1,2-dihydroxycyclohexa-3,5-diene-1-carboxylate + NAD+ => Catechol + CO2 + H+ + NADH  (cytosol)
   Genes: 469608.3.peg.840

7. catechol 1,2-dioxygenase, EC 1.13.11.1
   Catechol + O2 => cis,cis-Muconate + H+  (cytosol)
   Genes: 469608.3.peg.836

8. muconate cycloisomerase, EC 5.5.1.1
   cis,cis-Muconate + H+ <=> mucolactone  (cytosol)
   Genes: 469608.3.peg.4646 or 469608.3.peg.834

9. Benzoate 1,2-dioxygenase, NADP
   benzoate + H+ + NADPH + O2 => cis-1,2-dihydroxycyclohexa-3,5-diene-1-carboxylate + NADP+  (cytosol)
   Genes: 469608.3.peg.837 and 469608.3.peg.838

10. 4-carboxymuconolactone decarboxylase, EC 4.1.1.44
   2-Carboxy-2,5-dihydro-5-oxofuran-2-acetate + H+ => 5-Oxo-4,5-dihydrofuran-2-acetate + CO2  (cytosol)
   Genes: 469608.3.peg.1244 or 469608.3.peg.1357 or 469608.3.peg.3234 or 469608.3.peg.4876